Model Exported from COBRA Toolbox (emilpaulitz/PCM): MetaCyc:thiamine diphosphate biosynthesis IV (eukaryotes)
Organism: an organism or community that the file does not name
5 reactions and 1 gene.

1. ATP:thiamine diphosphotransferase (R00619), EC 2.7.6.2
   Adenosine 5-triphosphate + Thiamine + 0.44804 prot_standard -> Adenosine 5-monophosphate + ThPP, Thiamine pyrophosphate + H+, proton  (chloroplast)
   Note: Evidence and GPR from Uniprot or BRENDA

2. 2-methyl-4-amino-5-hydroxymethylpyrimidine-diphosphate:4-methyl-5-(2-phosphoethyl)-thiazole 2-methyl-4-aminopyridine-5-methenyltransferase (R03223), EC 2.5.1.3
   H+, proton + 4-Methyl-5-(2-phosphooxyethyl)thiazole + 4-Amino-5-hydroxymethyl-2-methylpyrimidine diphosphate + 3.98039 prot_Q5M731 -> Diphosphate, Pyrophosphate + Thiamin monophosphate  (chloroplast)
   Genes: At1g22940
   Note: Imported from aragem model, gpr from Uniprot

3. 2-methyl-4-amino-5-hydroxymethylpyrimidine-diphosphate:2-(2-carboxy-4-methylthiazol-5-yl)ethyl phosphate 2-methyl-4-aminopyrimidine-5-methenyltransferase (reversible) (R10712_REV), EC 2.5.1.3
   Diphosphate, Pyrophosphate + H+, proton + Thiamin monophosphate + CO2, carbon dioxide + 3.98039 prot_Q5M731 -> 4-Amino-5-hydroxymethyl-2-methylpyrimidine diphosphate + 2-(2-Carboxy-4-methylthiazol-5-yl)ethyl phosphate  (chloroplast)
   Genes: At1g22940

4. 2-methyl-4-amino-5-hydroxymethylpyrimidine-diphosphate:2-(2-carboxy-4-methylthiazol-5-yl)ethyl phosphate 2-methyl-4-aminopyrimidine-5-methenyltransferase (R10712), EC 2.5.1.3
   4-Amino-5-hydroxymethyl-2-methylpyrimidine diphosphate + 2-(2-Carboxy-4-methylthiazol-5-yl)ethyl phosphate + 3.98039 prot_Q5M731 -> Diphosphate, Pyrophosphate + H+, proton + Thiamin monophosphate + CO2, carbon dioxide  (chloroplast)
   Genes: At1g22940

5. thiamin monophosphate phosphohydrolase (R02135), EC 3.1.3.1, 3.1.3.100, 3.1.3.2
   H2O, water + Thiamin monophosphate + 0.44804 prot_standard -> Orthophosphate + Thiamine  (chloroplast)
   Note: Imported from aragem model, gpr from Uniprot